One subsystem of AGORA 1.03 Clostridium celatum DSM 1785, a genome-scale metabolic model of Clostridium celatum DSM 1785: 149 reactions and 120 genes.

- 1,2-Diacyl-sn-glycerol (dioctadecanoyl, n-C18:0) [extracellular space] => 1,2-Diacyl-sn-glycerol (dioctadecanoyl, n-C18:0) [cytosol]. 1,2 diacylglycerol transport (extracellular to cytoplasm, n-C18:0), no gene assigned.
- meso-2,6-Diaminoheptanedioate [extracellular space] + H+ [extracellular space] <=> meso-2,6-Diaminoheptanedioate [cytosol] + H+ [cytosol]. meso-2,6-Diaminoheptanedioate transport via proton symport, reversible, no gene assigned.
- 2-Demethylmenaquinone 8 [extracellular space] + ATP [cytosol] + H2O [cytosol] => 2-Demethylmenaquinone 8 [cytosol] + ADP [cytosol] + H+ [cytosol] + phosphate [cytosol]. 2-Demethylmenaquinone 8 uptake via ABC transporter, no gene assigned.
- acetaldehyde [extracellular space] <=> acetaldehyde [cytosol]. Acetaldehyde Reversible Transport, no gene assigned.
- N-acetyl-D-glucosamine [extracellular space] + Phosphoenolpyruvate [cytosol] => N-acetyl-D-glucosamine 6-phosphate(2-) [cytosol] + pyruvate [cytosol]. N-Acetyl-D-glucosamine transport via PEP:Pyr PTS, encoded by (g.32222.CDS.970 or g.32222.CDS.3068) and (g.32222.CDS.3068 or g.32222.CDS.970) and (g.32222.CDS.1831) and (g.32222.CDS.1983).
- acetate [extracellular space] + H+ [extracellular space] <=> acetate [cytosol] + H+ [cytosol]. Acetate Reversible Transport via Proton Symport, no gene assigned.
- Adenosine [extracellular space] + H+ [extracellular space] <=> Adenosine [cytosol] + H+ [cytosol]. Adenosine Transport Cnt3, encoded by g.32222.CDS.2170.
- Adenosylcobalamin [extracellular space] + ATP [cytosol] + H2O [cytosol] => Adenosylcobalamin [cytosol] + ADP [cytosol] + H+ [cytosol] + phosphate [cytosol]. Adenosylcobalamin transport via ABC system, encoded by (g.32222.CDS.2111) and (g.32222.CDS.2950) and (g.32222.CDS.2624).
- L-alanyl-L-aspartate [extracellular space] + ATP [cytosol] + H2O [cytosol] => ADP [cytosol] + L-alanyl-L-aspartate [cytosol] + H+ [cytosol] + phosphate [cytosol]. L-alanyl-L-aspartate transport via ABC system, encoded by ((g.32222.CDS.2265 or g.32222.CDS.389)) or ((g.32222.CDS.2471 or g.32222.CDS.536)) or ((g.32222.CDS.537 or g.32222.CDS.2501)) or ((g.32222.CDS.3078)) or ((g.32222.CDS.2647 or g.32222.CDS.797 or g.32222.CDS.3017)).
- L-alanyl-L-glutamine [extracellular space] + ATP [cytosol] + H2O [cytosol] => ADP [cytosol] + L-alanyl-L-glutamine [cytosol] + H+ [cytosol] + phosphate [cytosol]. L-alanyl-L-glutamine transport via ABC system, encoded by ((g.32222.CDS.2265 or g.32222.CDS.389)) or ((g.32222.CDS.2471 or g.32222.CDS.536)) or ((g.32222.CDS.537 or g.32222.CDS.2501)) or ((g.32222.CDS.3078)) or ((g.32222.CDS.3017 or g.32222.CDS.797 or g.32222.CDS.2647)).
- L-alanyl-L-glutamate [extracellular space] + ATP [cytosol] + H2O [cytosol] => ADP [cytosol] + L-alanyl-L-glutamate [cytosol] + H+ [cytosol] + phosphate [cytosol]. L-alanyl-L-glutamate transport via ABC system, encoded by ((g.32222.CDS.389 or g.32222.CDS.2265)) or ((g.32222.CDS.2471 or g.32222.CDS.536)) or ((g.32222.CDS.537 or g.32222.CDS.2501)) or ((g.32222.CDS.3078)) or ((g.32222.CDS.3017 or g.32222.CDS.797 or g.32222.CDS.2647)).
- L-alanylglycine [extracellular space] + ATP [cytosol] + H2O [cytosol] => ADP [cytosol] + L-alanylglycine [cytosol] + H+ [cytosol] + phosphate [cytosol]. L-alanylglycine transport via ABC system, encoded by ((g.32222.CDS.389 or g.32222.CDS.2265)) or ((g.32222.CDS.2471 or g.32222.CDS.536)) or ((g.32222.CDS.2501 or g.32222.CDS.537)) or ((g.32222.CDS.3078)) or ((g.32222.CDS.2647 or g.32222.CDS.797 or g.32222.CDS.3017)).
- L-alanyl-L-histidine [extracellular space] + ATP [cytosol] + H2O [cytosol] => ADP [cytosol] + L-alanyl-L-histidine [cytosol] + H+ [cytosol] + phosphate [cytosol]. L-alanyl-L-histidine transport via ABC system, encoded by ((g.32222.CDS.389 or g.32222.CDS.2265)) or ((g.32222.CDS.536 or g.32222.CDS.2471)) or ((g.32222.CDS.2501 or g.32222.CDS.537)) or ((g.32222.CDS.3078)) or ((g.32222.CDS.3017 or g.32222.CDS.797 or g.32222.CDS.2647)).
- L-alanyl-L-leucine [extracellular space] + ATP [cytosol] + H2O [cytosol] => ADP [cytosol] + L-alanyl-L-leucine [cytosol] + H+ [cytosol] + phosphate [cytosol]. L-alanyl-L-leucine transport via ABC system, encoded by ((g.32222.CDS.2265 or g.32222.CDS.389)) or ((g.32222.CDS.2471 or g.32222.CDS.536)) or ((g.32222.CDS.2501 or g.32222.CDS.537)) or ((g.32222.CDS.3078)) or ((g.32222.CDS.797 or g.32222.CDS.2647 or g.32222.CDS.3017)).
- L-alanyl-L-threonine [extracellular space] + ATP [cytosol] + H2O [cytosol] => ADP [cytosol] + L-alanyl-L-threonine [cytosol] + H+ [cytosol] + phosphate [cytosol]. L-alanyl-L-threonine transport via ABC system, encoded by ((g.32222.CDS.389 or g.32222.CDS.2265)) or ((g.32222.CDS.536 or g.32222.CDS.2471)) or ((g.32222.CDS.537 or g.32222.CDS.2501)) or ((g.32222.CDS.3078)) or ((g.32222.CDS.3017 or g.32222.CDS.2647 or g.32222.CDS.797)).
- L-alanine [extracellular space] + H+ [extracellular space] <=> L-alanine [cytosol] + H+ [cytosol]. L-Alanine Reversible Transport via Proton Symport, no gene assigned.
- AMP [extracellular space] + H+ [extracellular space] => AMP [cytosol] + H+ [cytosol]. AMP transport in via proton symport, irreversible, no gene assigned.
- Arbutin [extracellular space] + Phosphoenolpyruvate [cytosol] => Arbutin 6-phosphate [cytosol] + pyruvate [cytosol]. arbutin transport via PEP:Pyr PTS, encoded by (g.32222.CDS.88 or g.32222.CDS.37) and (g.32222.CDS.37 or g.32222.CDS.88) and (g.32222.CDS.1983) and (g.32222.CDS.1831) and (g.32222.CDS.37 or g.32222.CDS.88).
- L-arabinose [extracellular space] + ATP [cytosol] + H2O [cytosol] => ADP [cytosol] + L-arabinose [cytosol] + H+ [cytosol] + phosphate [cytosol]. L-arabinose transport via ABC system (EC 3.6.3.17), encoded by ((g.32222.CDS.2270) and (g.32222.CDS.2875)) or ((g.32222.CDS.2448)).
- L-argininium(1+) [extracellular space] + H+ [extracellular space] => L-argininium(1+) [cytosol] + H+ [cytosol]. L arginine transport in via proton symport, no gene assigned.
- L-argininium(1+) [extracellular space] + Ornithine [cytosol] <=> L-argininium(1+) [cytosol] + Ornithine [extracellular space]. Y+Lat2 Utilized Transport, encoded by g.32222.CDS.226.
- ATP [cytosol] + H2O [cytosol] + Ornithine [extracellular space] => ADP [cytosol] + H+ [cytosol] + Ornithine [cytosol] + phosphate [cytosol]. ornithine transport via ABC system (EC 3.6.3.21), encoded by g.32222.CDS.1248.
- L-asparagine [extracellular space] + H+ [extracellular space] <=> L-asparagine [cytosol] + H+ [cytosol]. L-asparagine reversible transport via proton symport, no gene assigned.
- L-aspartate(1-) [extracellular space] + H+ [extracellular space] <=> L-aspartate(1-) [cytosol] + H+ [cytosol]. L-aspartate reversible transport via proton symport, no gene assigned.
- (R)-3-hydroxybutyrate [extracellular space] <=> (R)-3-hydroxybutyrate [cytosol]. Transport of (R)-3-hydroxybutanoate [extraorganism-cytosol](passive), encoded by g.32222.CDS.2080.
- ATP [cytosol] + Biotin [extracellular space] + H2O [cytosol] => ADP [cytosol] + Biotin [cytosol] + H+ [cytosol] + phosphate [cytosol]. Biotin transport via ABC system, encoded by g.32222.CDS.335.
- butyrate [extracellular space] + H+ [extracellular space] <=> butyrate [cytosol] + H+ [cytosol]. Butyrate Transport via Proton Symport, Reversible, no gene assigned.
- 1,5-Diaminopentane [cytosol] + H+ [extracellular space] + L-lysinium(1+) [extracellular space] <=> 1,5-Diaminopentane [extracellular space] + H+ [cytosol] + L-lysinium(1+) [cytosol]. Lysine/Cadaverine antiporter, encoded by g.32222.CDS.1810.
- calcium(2+) [extracellular space] + H+ [cytosol] => calcium(2+) [cytosol] + H+ [extracellular space]. Calcium transport via proton antiport, irreversible, encoded by g.32222.CDS.2984.
- ATP [cytosol] + Cob(I)alamin [extracellular space] + H2O [cytosol] => ADP [cytosol] + Cob(I)alamin [cytosol] + H+ [cytosol] + phosphate [cytosol]. Cob(1)alamin transport via ABC system (EC 3.6.3.33), encoded by (g.32222.CDS.2950) and (g.32222.CDS.2111) and (g.32222.CDS.2624).
- ATP [cytosol] + Cob(II)alamin [extracellular space] + H2O [cytosol] => ADP [cytosol] + Cob(II)alamin [cytosol] + H+ [cytosol] + phosphate [cytosol]. Cob(II)alamin transport via ABC system, encoded by (g.32222.CDS.2624) and (g.32222.CDS.2111) and (g.32222.CDS.2950).
- ATP [cytosol] + Cadmium [cytosol] + H2O [cytosol] => ADP [cytosol] + Cadmium [extracellular space] + H+ [cytosol] + phosphate [cytosol]. cadmium transport out via ABC system (EC 3.6.3.3, 3.6.3.46), encoded by g.32222.CDS.948 or g.32222.CDS.2827 or g.32222.CDS.643.
- cellobiose [extracellular space] + Phosphoenolpyruvate [cytosol] => 6-Phospho-beta-D-glucosyl-(1,4)-D-glucose [cytosol] + pyruvate [cytosol]. cellobiose transport via PEPPyr PTS, encoded by ((g.32222.CDS.841 or g.32222.CDS.250 or g.32222.CDS.236) and (g.32222.CDS.238 or g.32222.CDS.24 or g.32222.CDS.518)) or ((g.32222.CDS.235 or g.32222.CDS.828)).
- ATP [cytosol] + L-cysteinylglycine [extracellular space] + H2O [cytosol] => ADP [cytosol] + L-cysteinylglycine [cytosol] + H+ [cytosol] + phosphate [cytosol]. L-cysteinylglycine transport via ABC system, encoded by ((g.32222.CDS.2265 or g.32222.CDS.389)) or ((g.32222.CDS.536 or g.32222.CDS.2471)) or ((g.32222.CDS.2501 or g.32222.CDS.537)) or ((g.32222.CDS.3078)) or ((g.32222.CDS.3017 or g.32222.CDS.2647 or g.32222.CDS.797)).
- CO2 [extracellular space] <=> CO2 [cytosol]. CO2 Transporter via Diffusion, encoded by unknown gene.
- chromate [cytosol] + H+ [extracellular space] <=> chromate [extracellular space] + H+ [cytosol]. chromate transport out via proton antiport, encoded by g.32222.CDS.3170 or g.32222.CDS.3389.
- L-cysteine [extracellular space] + H+ [extracellular space] <=> L-cysteine [cytosol] + H+ [cytosol]. L-cysteine reversible transport via proton symport, no gene assigned.
- Cytidine [extracellular space] + H+ [extracellular space] <=> Cytidine [cytosol] + H+ [cytosol]. Cytidine Transport in via Proton Symport, Reversible, encoded by g.32222.CDS.2170.
- 2-deoxyadenosine [extracellular space] + H+ [extracellular space] <=> 2-deoxyadenosine [cytosol] + H+ [cytosol]. deoxyadenosine transport in via proton symport reversible, encoded by g.32222.CDS.2170.
- Deoxycytidine [extracellular space] + H+ [extracellular space] <=> Deoxycytidine [cytosol] + H+ [cytosol]. deoxycytidine transport in via proton symport reversible, encoded by g.32222.CDS.2170.
- Deoxyguanosine [extracellular space] + H+ [extracellular space] => Deoxyguanosine [cytosol] + H+ [cytosol]. deoxyguanosine transport in via proton symport, encoded by g.32222.CDS.2170.
- Deoxyinosine [extracellular space] + H+ [extracellular space] => Deoxyinosine [cytosol] + H+ [cytosol]. deoxyinosine transport in via proton symport, encoded by g.32222.CDS.2170.
- ATP [cytosol] + 2-deoxy-D-ribose [extracellular space] + H2O [cytosol] => ADP [cytosol] + 2-deoxy-D-ribose [cytosol] + H+ [cytosol] + phosphate [cytosol]. Deoxyribose transport via ABC system, encoded by (g.32222.CDS.1021) and (g.32222.CDS.1855 or g.32222.CDS.856) and (g.32222.CDS.1388) and (g.32222.CDS.1699).
- Deoxyuridine [extracellular space] + H+ [extracellular space] => Deoxyuridine [cytosol] + H+ [cytosol]. deoxyuridine transport in via proton symport, encoded by g.32222.CDS.2170.
- H+ [extracellular space] + (R)-lactate [extracellular space] <=> H+ [cytosol] + (R)-lactate [cytosol]. D-Lactate Transport via Proton Symport, no gene assigned.
- etha [extracellular space] + H+ [extracellular space] => Ethanolamine [cytosol] + H+ [cytosol]. Ethanolamine transport in via proton symport, encoded by g.32222.CDS.610.
- ethanol [extracellular space] <=> ethanol [cytosol]. Ethanol Reversible Transport, no gene assigned.
- ATP [cytosol] + Fe2+ [extracellular space] + H2O [cytosol] => ADP [cytosol] + Fe2+ [cytosol] + H+ [cytosol] + phosphate [cytosol]. iron (II) transport via ABC system, encoded by g.32222.CDS.2369 or g.32222.CDS.758 or g.32222.CDS.2487.
- ATP [cytosol] + Fe3+ [extracellular space] + H2O [cytosol] => ADP [cytosol] + Fe3+ [cytosol] + H+ [cytosol] + phosphate [cytosol]. iron (III) transport via ABC system (EC 3.6.3.30), encoded by unknown gene.
- ATP [cytosol] + Ferrichrome [extracellular space] + H2O [cytosol] => ADP [cytosol] + Ferrichrome [cytosol] + H+ [cytosol] + phosphate [cytosol]. Ferrichrome transport via ABC module, encoded by g.32222.CDS.2794 or g.32222.CDS.2409.
- Formate [extracellular space] + H+ [extracellular space] <=> Formate [cytosol] + H+ [cytosol]. formate transport in via proton symport, no gene assigned.
- D-Fructose [extracellular space] + Phosphoenolpyruvate [cytosol] => D-Fructose 1-phosphate [cytosol] + pyruvate [cytosol]. D-fructose transport via PEP:Pyr PTS, encoded by (g.32222.CDS.1764) and (g.32222.CDS.1764) and (g.32222.CDS.1831) and (g.32222.CDS.1983) and (g.32222.CDS.1764).
- galactitol [extracellular space] + Phosphoenolpyruvate [cytosol] => Galactitol 1-phosphate [cytosol] + pyruvate [cytosol]. Galactitol transport via PEP:Pyr PTS, encoded by (g.32222.CDS.1831) and (g.32222.CDS.1983).
- ATP [cytosol] + D-Galactose [extracellular space] + H2O [cytosol] => ADP [cytosol] + D-Galactose [cytosol] + H+ [cytosol] + phosphate [cytosol]. D-galactose transport via ABC system (EC 3.6.3.17), encoded by (g.32222.CDS.2163 or g.32222.CDS.2828) and (g.32222.CDS.2094) and (g.32222.CDS.2129).
- D-Glucosamine [extracellular space] + Phosphoenolpyruvate [cytosol] => D-Glucosamine 6-phosphate [cytosol] + pyruvate [cytosol]. D-glucosamine transport via PEP:Pyr PTS, encoded by (g.32222.CDS.1831) and (g.32222.CDS.1983).
- glycolaldehyde [extracellular space] <=> glycolaldehyde [cytosol]. Glycoaldehydye reversible transport, no gene assigned.
- ATP [cytosol] + D-glucose [extracellular space] + H2O [cytosol] => ADP [cytosol] + D-glucose [cytosol] + H+ [cytosol] + phosphate [cytosol]. D-glucose transport via ABC system (EC 3.6.3.17), encoded by ((g.32222.CDS.2875) and (g.32222.CDS.2270)) or ((g.32222.CDS.2448)).
- D-glucose [extracellular space] + Phosphoenolpyruvate [cytosol] => D-Glucose 6-phosphate [cytosol] + pyruvate [cytosol]. D-glucose transport via PEP:Pyr PTS, encoded by ((g.32222.CDS.981) and (g.32222.CDS.334 or g.32222.CDS.981) and (g.32222.CDS.981)) or ((g.32222.CDS.1983) and (g.32222.CDS.981) and (g.32222.CDS.981) and (g.32222.CDS.334 or g.32222.CDS.981) and (g.32222.CDS.1831)) or ((g.32222.CDS.2035) and (g.32222.CDS.2035)).
- L-glutamine [extracellular space] + H+ [extracellular space] <=> L-glutamine [cytosol] + H+ [cytosol]. L-glutamine reversible transport via proton symport, no gene assigned.
- L-glutamate(1-) [extracellular space] + H+ [extracellular space] <=> L-glutamate(1-) [cytosol] + H+ [cytosol]. L-glutamate transport via proton symport, reversible, encoded by g.32222.CDS.1462 or g.32222.CDS.1431 or g.32222.CDS.1976.
- ATP [cytosol] + Glycyl-L-asparagine [extracellular space] + H2O [cytosol] => ADP [cytosol] + Glycyl-L-asparagine [cytosol] + H+ [cytosol] + phosphate [cytosol]. Glycyl-L-asparagine transport via ABC system, encoded by ((g.32222.CDS.389 or g.32222.CDS.2265)) or ((g.32222.CDS.536 or g.32222.CDS.2471)) or ((g.32222.CDS.537 or g.32222.CDS.2501)) or ((g.32222.CDS.3078)) or ((g.32222.CDS.3017 or g.32222.CDS.2647 or g.32222.CDS.797)).
- ATP [cytosol] + Glycyl-L-aspartate [extracellular space] + H2O [cytosol] => ADP [cytosol] + Glycyl-L-aspartate [cytosol] + H+ [cytosol] + phosphate [cytosol]. Glycyl-L-aspartate transport via ABC system, encoded by ((g.32222.CDS.2265 or g.32222.CDS.389)) or ((g.32222.CDS.536 or g.32222.CDS.2471)) or ((g.32222.CDS.537 or g.32222.CDS.2501)) or ((g.32222.CDS.3078)) or ((g.32222.CDS.3017 or g.32222.CDS.2647 or g.32222.CDS.797)).
- ATP [cytosol] + glycine betaine [extracellular space] + H2O [cytosol] => ADP [cytosol] + glycine betaine [cytosol] + H+ [cytosol] + phosphate [cytosol]. Glycine betaine transport via ABC system, encoded by g.32222.CDS.577 or g.32222.CDS.468.
- ATP [cytosol] + Gly-Cys [extracellular space] + H2O [cytosol] => ADP [cytosol] + Gly-Cys [cytosol] + H+ [cytosol] + phosphate [cytosol]. Gly-Cys ABC transporter, encoded by ((g.32222.CDS.2265 or g.32222.CDS.389)) or ((g.32222.CDS.536 or g.32222.CDS.2471)) or ((g.32222.CDS.2501 or g.32222.CDS.537)) or ((g.32222.CDS.3078)) or ((g.32222.CDS.2647 or g.32222.CDS.797 or g.32222.CDS.3017)).
- Glycerol [cytosol] <=> Glycerol [extracellular space]. Glycerol Transport via Channel, encoded by g.32222.CDS.826.
- ATP [cytosol] + Glycyl-L-glutamine [extracellular space] + H2O [cytosol] => ADP [cytosol] + Glycyl-L-glutamine [cytosol] + H+ [cytosol] + phosphate [cytosol]. Glycyl-L-glutamine transport via ABC system, encoded by ((g.32222.CDS.2265 or g.32222.CDS.389)) or ((g.32222.CDS.2471 or g.32222.CDS.536)) or ((g.32222.CDS.2501 or g.32222.CDS.537)) or ((g.32222.CDS.3078)) or ((g.32222.CDS.3017 or g.32222.CDS.797 or g.32222.CDS.2647)).
- ATP [cytosol] + Glycyl-L-glutamate [extracellular space] + H2O [cytosol] => ADP [cytosol] + Glycyl-L-glutamate [cytosol] + H+ [cytosol] + phosphate [cytosol]. Glycyl-L-glutamate transport via ABC system, encoded by ((g.32222.CDS.389 or g.32222.CDS.2265)) or ((g.32222.CDS.536 or g.32222.CDS.2471)) or ((g.32222.CDS.2501 or g.32222.CDS.537)) or ((g.32222.CDS.3078)) or ((g.32222.CDS.2647 or g.32222.CDS.797 or g.32222.CDS.3017)).
- Glycylleucine [extracellular space] + H+ [extracellular space] => Glycylleucine [cytosol] + H+ [cytosol]. Transport of Glycylleucine by the Apical Pept1 Amino Acid Transporters, encoded by ((g.32222.CDS.389 or g.32222.CDS.2265)) or ((g.32222.CDS.2471 or g.32222.CDS.536)) or ((g.32222.CDS.2501 or g.32222.CDS.537)) or ((g.32222.CDS.3078)) or ((g.32222.CDS.2647 or g.32222.CDS.797 or g.32222.CDS.3017)).
- ATP [cytosol] + Glycyl-L-methionine [extracellular space] + H2O [cytosol] => ADP [cytosol] + Glycyl-L-methionine [cytosol] + H+ [cytosol] + phosphate [cytosol]. Glycyl-L-methionine transport via ABC system, encoded by ((g.32222.CDS.2265 or g.32222.CDS.389)) or ((g.32222.CDS.2471 or g.32222.CDS.536)) or ((g.32222.CDS.537 or g.32222.CDS.2501)) or ((g.32222.CDS.3078)) or ((g.32222.CDS.3017 or g.32222.CDS.2647 or g.32222.CDS.797)).
- ATP [cytosol] + Glycylphenylalanine [extracellular space] + H2O [cytosol] => ADP [cytosol] + Glycylphenylalanine [cytosol] + H+ [cytosol] + phosphate [cytosol]. Glycyl-L-phenylalanine transport via ABC system, encoded by ((g.32222.CDS.389 or g.32222.CDS.2265)) or ((g.32222.CDS.2471 or g.32222.CDS.536)) or ((g.32222.CDS.2501 or g.32222.CDS.537)) or ((g.32222.CDS.3078)) or ((g.32222.CDS.797 or g.32222.CDS.2647 or g.32222.CDS.3017)).
- ATP [cytosol] + Glycylproline [extracellular space] + H2O [cytosol] => ADP [cytosol] + Glycylproline [cytosol] + H+ [cytosol] + phosphate [cytosol]. Glycyl-L-proline transport via ABC system, encoded by ((g.32222.CDS.389 or g.32222.CDS.2265)) or ((g.32222.CDS.536 or g.32222.CDS.2471)) or ((g.32222.CDS.2501 or g.32222.CDS.537)) or ((g.32222.CDS.3078)) or ((g.32222.CDS.3017 or g.32222.CDS.797 or g.32222.CDS.2647)).
- ATP [cytosol] + Glycyl-L-tyrosine [extracellular space] + H2O [cytosol] => ADP [cytosol] + Glycyl-L-tyrosine [cytosol] + H+ [cytosol] + phosphate [cytosol]. Glycyl-L-tyrosine transport via ABC system, encoded by ((g.32222.CDS.2265 or g.32222.CDS.389)) or ((g.32222.CDS.2471 or g.32222.CDS.536)) or ((g.32222.CDS.2501 or g.32222.CDS.537)) or ((g.32222.CDS.3078)) or ((g.32222.CDS.3017 or g.32222.CDS.797 or g.32222.CDS.2647)).
- Glycine [extracellular space] + H+ [extracellular space] <=> Glycine [cytosol] + H+ [cytosol]. Glycine Reversible Transport via Proton Symport, no gene assigned.
- Guanine [extracellular space] + H+ [extracellular space] => Guanine [cytosol] + H+ [cytosol]. guanine transport in via proton symport, no gene assigned.
- H2O [extracellular space] <=> H2O [cytosol]. H2O Transport via Diffusion, encoded by unknown gene.
- Hydrogen sulfide [extracellular space] <=> Hydrogen sulfide [cytosol]. h2s transport (diffusion), no gene assigned.
- Hydrogen [cytosol] <=> Hydrogen [extracellular space]. hydrogen transport, no gene assigned.
- ATP [cytosol] + H2O [cytosol] + Protoheme [extracellular space] => ADP [cytosol] + H+ [cytosol] + Protoheme [cytosol] + phosphate [cytosol]. Heme transport via ABC system (EC 3.6.3.41), encoded by unknown gene.
- ATP [cytosol] + H2O [cytosol] + Hg2+ [cytosol] => ADP [cytosol] + H+ [cytosol] + Hg2+ [extracellular space] + phosphate [cytosol]. Mercury (Hg+2) ABC transporter, encoded by g.32222.CDS.643 or g.32222.CDS.948 or g.32222.CDS.2827.
- H+ [extracellular space] + L-histidine [extracellular space] <=> H+ [cytosol] + L-histidine [cytosol]. L-histidine reversible transport via proton symport, no gene assigned.
- Hypoxanthine [extracellular space] => Hypoxanthine [cytosol]. Hypoxanthine transport irreversible, encoded by g.32222.CDS.791 or g.32222.CDS.1592 or g.32222.CDS.782.
- H+ [extracellular space] + L-isoleucine [extracellular space] <=> H+ [cytosol] + L-isoleucine [cytosol]. L-isoleucine reversible transport via proton symport, encoded by g.32222.CDS.2667 or g.32222.CDS.3145.
- H+ [extracellular space] + Inosine [extracellular space] <=> H+ [cytosol] + Inosine [cytosol]. Inosine Transport in via Proton Symport, Reversible, encoded by g.32222.CDS.2170.
- ATP [cytosol] + H2O [cytosol] + Lactose [extracellular space] => ADP [cytosol] + H+ [cytosol] + Lactose [cytosol] + phosphate [cytosol]. lactose transport via ABC system (import), no gene assigned.
- H+ [extracellular space] + L-leucine [extracellular space] <=> H+ [cytosol] + L-leucine [cytosol]. L-leucine reversible transport via proton symport, encoded by g.32222.CDS.3145 or g.32222.CDS.2667.
- ATP [cytosol] + H2O [cytosol] + L-lysinium(1+) [extracellular space] => ADP [cytosol] + H+ [cytosol] + L-lysinium(1+) [cytosol] + phosphate [cytosol]. L-lysine transport via ABC system (EC 3.6.3.21), encoded by g.32222.CDS.1248.
- ATP [cytosol] + H2O [cytosol] + Maltose [extracellular space] => ADP [cytosol] + H+ [cytosol] + Maltose [cytosol] + phosphate [cytosol]. maltose transport via ABC system (EC 3.6.3.19), encoded by ((g.32222.CDS.2875) and (g.32222.CDS.2270)) or ((g.32222.CDS.2448)).
- Maltose [extracellular space] + Phosphoenolpyruvate [cytosol] => Maltose 6-phosphate [cytosol] + pyruvate [cytosol]. maltose transport via PEP:Pyr PTS, encoded by (g.32222.CDS.1983) and (g.32222.CDS.2035) and (g.32222.CDS.2035) and (g.32222.CDS.1831).
- ATP [cytosol] + H2O [cytosol] + D-Mannose [extracellular space] => ADP [cytosol] + H+ [cytosol] + D-Mannose [cytosol] + phosphate [cytosol]. mannose transport via ABC transporter, no gene assigned.
- D-Mannose [extracellular space] + Phosphoenolpyruvate [cytosol] => D-Mannose 6-phosphate [cytosol] + pyruvate [cytosol]. D-mannose transport via PEP:Pyr PTS, encoded by ((g.32222.CDS.670)) or ((g.32222.CDS.1983) and (g.32222.CDS.2982) and (g.32222.CDS.2982) and (g.32222.CDS.349) and (g.32222.CDS.1831)).
- ATP [cytosol] + H2O [cytosol] + L-methionyl-L-alanine [extracellular space] => ADP [cytosol] + H+ [cytosol] + L-methionyl-L-alanine [cytosol] + phosphate [cytosol]. L-methionyl-L-alanine transport via ABC system, encoded by ((g.32222.CDS.389 or g.32222.CDS.2265)) or ((g.32222.CDS.536 or g.32222.CDS.2471)) or ((g.32222.CDS.537 or g.32222.CDS.2501)) or ((g.32222.CDS.3078)) or ((g.32222.CDS.3017 or g.32222.CDS.2647 or g.32222.CDS.797)).
- ATP [cytosol] + H2O [cytosol] + D-Methionine [extracellular space] => ADP [cytosol] + H+ [cytosol] + D-Methionine [cytosol] + phosphate [cytosol]. D-methionine transport via ABC system, encoded by (g.32222.CDS.2077) and (g.32222.CDS.2146).
- ATP [cytosol] + H2O [cytosol] + L-Methionine Sulfoxide [extracellular space] => ADP [cytosol] + H+ [cytosol] + L-Methionine Sulfoxide [cytosol] + phosphate [cytosol]. L-methionine S-oxide transport via ABC system, encoded by (g.32222.CDS.2146) and (g.32222.CDS.2077).
- L-Methionine Sulfoxide + Reduced thioredoxin <=> H2O + L-methionine + Oxidized thioredoxin in the cytosol. L-methionine-S-oxide reductase, reversible, encoded by g.32222.CDS.560.
- ATP [cytosol] + H2O [cytosol] + L-methionine-R-sulfoxide [extracellular space] => ADP [cytosol] + H+ [cytosol] + L-methionine-R-sulfoxide [cytosol] + phosphate [cytosol]. L-methionine R-oxide transport via ABC system, encoded by (g.32222.CDS.2077) and (g.32222.CDS.2146).
- ATP [cytosol] + H2O [cytosol] + L-methionine [extracellular space] => ADP [cytosol] + H+ [cytosol] + L-methionine [cytosol] + phosphate [cytosol]. L-methionine transport via ABC system, encoded by (g.32222.CDS.2146) and (g.32222.CDS.2077).
- D-Mannitol [extracellular space] + Phosphoenolpyruvate [cytosol] => D-Mannitol 1-phosphate [cytosol] + pyruvate [cytosol]. mannitol transport via PEP:Pyr PTS, encoded by (g.32222.CDS.1983) and (g.32222.CDS.1831).
- H+ [extracellular space] + Mn2+ [extracellular space] => H+ [cytosol] + Mn2+ [cytosol]. manganese transport in via proton symport, encoded by unknown gene.
- ATP [cytosol] + H2O [cytosol] + Molybdate [extracellular space] => ADP [cytosol] + H+ [cytosol] + Molybdate [cytosol] + phosphate [cytosol]. molybdate transport via ABC system (EC 3.6.3.29), encoded by g.32222.CDS.2709.
- H+ [cytosol] + Nicotinate [cytosol] <=> H+ [extracellular space] + Nicotinate [extracellular space]. Nicotinic acid transport by proton symport reversible, no gene assigned.
- H+ [extracellular space] + Sodium [cytosol] <=> H+ [cytosol] + Sodium [extracellular space]. Sodium Proton Antiporter (H:Na Is 1:1), encoded by ((g.32222.CDS.488)) or ((g.32222.CDS.1150)) or ((g.32222.CDS.1394)) or ((g.32222.CDS.1394)).
- Ammonium [extracellular space] <=> Ammonium [cytosol]. Transport of Ammonium ion, encoded by g.32222.CDS.2792 or g.32222.CDS.1288.
- H+ [extracellular space] + Nitrite [extracellular space] <=> H+ [cytosol] + Nitrite [cytosol]. nitrite transport in via proton symport, reversible, encoded by g.32222.CDS.2331.
- ATP [cytosol] + H2O [cytosol] + Nitrate [extracellular space] => ADP [cytosol] + H+ [cytosol] + Nitrate [cytosol] + phosphate [cytosol]. nitrate transport via ABC system, encoded by g.32222.CDS.1513.
- O2 [extracellular space] <=> O2 [cytosol]. O2 Transport (Diffusion), encoded by unknown gene.
- ATP [cytosol] + H2O [cytosol] + Lead [cytosol] => ADP [cytosol] + H+ [cytosol] + Lead [extracellular space] + phosphate [cytosol]. Lead (Pb+2) ABC transporter, encoded by g.32222.CDS.643 or g.32222.CDS.948 or g.32222.CDS.2827.
- H+ [extracellular space] + L-phenylalanine [extracellular space] <=> H+ [cytosol] + L-phenylalanine [cytosol]. L-phenylalanine reversible transport via proton symport, no gene assigned.
- ATP [cytosol] + H2O [cytosol] + phosphate [extracellular space] => ADP [cytosol] + H+ [cytosol] + 2 phosphate [cytosol]. phosphate transport via ABC system (EC 3.6.3.27), encoded by (g.32222.CDS.1842) and (g.32222.CDS.1382) and (g.32222.CDS.1998) and (g.32222.CDS.1721 or g.32222.CDS.1613).
- 3 Sodium [extracellular space] + phosphate [extracellular space] => 3 Sodium [cytosol] + phosphate [cytosol]. PIt7ir, encoded by g.32222.CDS.2002 or g.32222.CDS.1978.
- propionate [cytosol] => propionate [extracellular space]. propionate transporter, irreversible, no gene assigned.
- ATP [cytosol] + H2O [cytosol] + L-proline [extracellular space] => ADP [cytosol] + H+ [cytosol] + phosphate [cytosol] + L-proline [cytosol]. L-proline transport via ABC system, encoded by g.32222.CDS.468 or g.32222.CDS.577.
- ATP [cytosol] + H2O [cytosol] + Putrescine [extracellular space] => ADP [cytosol] + H+ [cytosol] + phosphate [cytosol] + Putrescine [cytosol]. Putrescine-ABC transport (EC 3.6.3.31), encoded by (g.32222.CDS.2475) and (g.32222.CDS.2023 or g.32222.CDS.2653) and (g.32222.CDS.2335) and (g.32222.CDS.2406).
- ATP [cytosol] + H2O [cytosol] + Pyridoxamine [extracellular space] => ADP [cytosol] + H+ [cytosol] + phosphate [cytosol] + Pyridoxamine [cytosol]. Pyridoxamine transport via ECF transporter, no gene assigned.
- ATP [cytosol] + H2O [cytosol] + Pyridoxine [extracellular space] => ADP [cytosol] + H+ [cytosol] + phosphate [cytosol] + Pyridoxine [cytosol]. Pyridoxine transport via ECF transporter, no gene assigned.
- ATP [cytosol] + H2O [cytosol] + Pyridoxal [extracellular space] => ADP [cytosol] + H+ [cytosol] + phosphate [cytosol] + Pyridoxal [cytosol]. Pyridoxal transport via ECF transporter, no gene assigned.
- ATP [cytosol] + H2O [cytosol] + Ubiquinone-8 [extracellular space] => ADP [cytosol] + H+ [cytosol] + phosphate [cytosol] + Ubiquinone-8 [cytosol]. Ubiquinone-8 uptake via ABC transporter, no gene assigned.
- H+ [extracellular space] + Riboflavin [extracellular space] <=> H+ [cytosol] + Riboflavin [cytosol]. riboflavin transport in via proton symport reversible, encoded by g.32222.CDS.3292.
- Phosphoenolpyruvate [cytosol] + Salicin [extracellular space] => pyruvate [cytosol] + Salicin 6-phosphate [cytosol]. salicin transport via PEP:Pyr PTS, encoded by (g.32222.CDS.37 or g.32222.CDS.88) and (g.32222.CDS.1831) and (g.32222.CDS.88 or g.32222.CDS.37) and (g.32222.CDS.1983) and (g.32222.CDS.88 or g.32222.CDS.37).
- Phosphoenolpyruvate [cytosol] + D-glucitol [extracellular space] => pyruvate [cytosol] + D-Sorbitol 6-phosphate [cytosol]. D sorbitol transport via PEPPyr PTS, encoded by (g.32222.CDS.1983) and (g.32222.CDS.1831).
- H+ [extracellular space] + L-serine [extracellular space] <=> H+ [cytosol] + L-serine [cytosol]. L-serine reversible transport via proton symport, no gene assigned.
- ATP [cytosol] + H2O [cytosol] + Siroheme [extracellular space] => ADP [cytosol] + H+ [cytosol] + phosphate [cytosol] + Siroheme [cytosol]. Siroheme transport via ABC system, no gene assigned.
- H+ [extracellular space] + sulfate [extracellular space] <=> H+ [cytosol] + sulfate [cytosol]. sulfate transport in via proton symport, encoded by unknown gene.
- ATP [cytosol] + H2O [cytosol] + Spermidine [extracellular space] => ADP [cytosol] + H+ [cytosol] + phosphate [cytosol] + Spermidine [cytosol]. spermidine transport via ABC system (EC 3.6.3.31), encoded by (g.32222.CDS.2406) and (g.32222.CDS.2335) and (g.32222.CDS.2023 or g.32222.CDS.2653) and (g.32222.CDS.2475).
- H+ [extracellular space] + Succinate [extracellular space] <=> H+ [cytosol] + Succinate [cytosol]. succinate transport via proton symport, no gene assigned.
- Phosphoenolpyruvate [cytosol] + Sucrose [extracellular space] => pyruvate [cytosol] + Sucrose 6-phosphate [cytosol]. sucrose transport via PEP:Pyr PTS, encoded by (g.32222.CDS.1831) and (g.32222.CDS.765 or g.32222.CDS.2271 or g.32222.CDS.2416) and (g.32222.CDS.2416 or g.32222.CDS.2271 or g.32222.CDS.765) and (g.32222.CDS.1983).
- ATP [cytosol] + H2O [cytosol] + Taurine [extracellular space] => ADP [cytosol] + H+ [cytosol] + phosphate [cytosol] + Taurine [cytosol]. taurine transport via ABC system (EC 3.6.3.36), encoded by g.32222.CDS.1513.
- H+ [extracellular space] + Thymidine [extracellular space] <=> H+ [cytosol] + Thymidine [cytosol]. Thymidine Transport in via Proton Symport Reversible, encoded by g.32222.CDS.2170.
- H+ [cytosol] + Thiamin [extracellular space] <=> H+ [extracellular space] + Thiamin [cytosol]. Thiamine Transport in via Proton Antiport, encoded by unknown gene.
- H+ [extracellular space] + L-threonine [extracellular space] <=> H+ [cytosol] + L-threonine [cytosol]. L-threonine reversible transport via proton symport, no gene assigned.
- Phosphoenolpyruvate [cytosol] + Trehalose [extracellular space] => pyruvate [cytosol] + alpha,alpha-Trehalose 6-phosphate [cytosol]. trehalose transport via PEP:Pyr PTS (EC 2.7.1.69), encoded by (g.32222.CDS.1034) and (g.32222.CDS.1983) and (g.32222.CDS.1034) and (g.32222.CDS.1831).
- H+ [extracellular space] + L-tryptophan [extracellular space] <=> H+ [cytosol] + L-tryptophan [cytosol]. L-tryptophan reversible transport via proton symport, encoded by g.32222.CDS.3379.
- H+ [extracellular space] + L-tyrosine [extracellular space] <=> H+ [cytosol] + L-tyrosine [cytosol]. L-tyrosine reversible transport via proton symport, no gene assigned.
- H+ [extracellular space] + uracil [extracellular space] => H+ [cytosol] + uracil [cytosol]. uracil transport in via proton symport, encoded by g.32222.CDS.1512.
- Urea [extracellular space] <=> Urea [cytosol]. Urea Transport via Facilitate Diffusion, encoded by g.32222.CDS.2957.
- H+ [extracellular space] + Uridine [extracellular space] <=> H+ [cytosol] + Uridine [cytosol]. Uridine Transport in via Proton Symport Reversible, encoded by g.32222.CDS.2170.
- H+ [extracellular space] + L-valine [extracellular space] <=> H+ [cytosol] + L-valine [cytosol]. L-valine reversible transport via proton symport, encoded by g.32222.CDS.3145 or g.32222.CDS.2667.
- ATP [cytosol] + H2O [cytosol] + Zinc [extracellular space] => ADP [cytosol] + H+ [cytosol] + phosphate [cytosol] + Zinc [cytosol]. zinc transport via ABC system (EC 3.6.3.5), encoded by g.32222.CDS.205.
- L-glutamate(1-) [extracellular space] + Sodium [extracellular space] => L-glutamate(1-) [cytosol] + Sodium [cytosol]. Major Facilitator (Mfs) Tcdb:2.A.18.6.3, encoded by ((g.32222.CDS.1462 or g.32222.CDS.1431 or g.32222.CDS.1976)) or ((g.32222.CDS.2172)) or ((g.32222.CDS.2985)).
- Chloride [extracellular space] <=> Chloride [cytosol]. Major Facilitator(MFS) TCDB:2.A.1.14.6, encoded by g.32222.CDS.114 or g.32222.CDS.2176.
- Co2+ [cytosol] <=> Co2+ [extracellular space]. cobalt transport in/out via permease (no H+), encoded by g.32222.CDS.3373.
- ATP [cytosol] + Co2+ [extracellular space] + H2O [cytosol] => ADP [cytosol] + Co2+ [cytosol] + H+ [cytosol] + phosphate [cytosol]. Cobalt transport via ABC system, no gene assigned.
- ATP [cytosol] + Cu2+ [extracellular space] + H2O [cytosol] => ADP [cytosol] + Cu2+ [cytosol] + H+ [cytosol] + phosphate [cytosol]. Copper transport via ABC system (EC 3.6.3.4), encoded by g.32222.CDS.643 or g.32222.CDS.2827 or g.32222.CDS.948.
- ATP [cytosol] + Cu2+ [cytosol] + H2O [cytosol] => ADP [cytosol] + Cu2+ [extracellular space] + H+ [cytosol] + phosphate [cytosol]. Copper export via ATPase (EC 3.6.3, 3.6.3.4), encoded by g.32222.CDS.948 or g.32222.CDS.2827 or g.32222.CDS.643.
- potassium [extracellular space] <=> potassium [cytosol]. potassium transport via uniport reversible (facilitated diffusion), encoded by g.32222.CDS.787.
- H+ [extracellular space] + potassium [cytosol] => H+ [cytosol] + potassium [extracellular space]. potassium proton antiporter irreversible, encoded by ((g.32222.CDS.2917)) or ((g.32222.CDS.1296)) or ((g.32222.CDS.1949)) or ((g.32222.CDS.2037)).
- ATP [cytosol] + H2O [cytosol] + magnesium [extracellular space] => ADP [cytosol] + H+ [cytosol] + magnesium [cytosol] + phosphate [cytosol]. magnesium transport via ABC system (EC 3.6.3.2), encoded by unknown gene.
- magnesium [cytosol] <=> magnesium [extracellular space]. magnesium transport in/out via permease (no H+), encoded by ((g.32222.CDS.676 or g.32222.CDS.2604 or g.32222.CDS.1655)) or ((g.32222.CDS.3373)).
- ATP [cytosol] + H2O [cytosol] + D-ribose [cytosol] => ADP [cytosol] + H+ [cytosol] + phosphate [cytosol] + D-ribose [extracellular space]. D-ribose transport out via ABC system, encoded by (g.32222.CDS.1699) and (g.32222.CDS.1388) and (g.32222.CDS.1855 or g.32222.CDS.856) and (g.32222.CDS.1021).
- ATP [cytosol] + H2O [cytosol] + D-ribose [extracellular space] => ADP [cytosol] + H+ [cytosol] + phosphate [cytosol] + D-ribose [cytosol]. D-ribose transport via ABC system (EC 3.6.3.17), encoded by (g.32222.CDS.1699) and (g.32222.CDS.1855 or g.32222.CDS.856) and (g.32222.CDS.1021) and (g.32222.CDS.1388).

Subsystem: Transport, extracellular